Metabolic pathways - Nocardia yamanashiensis (part 3 of 10)
KEGG pathway nya01100
Organism: Nocardia yamanashiensis (Prokaryotes > Bacteria > Actinomycetota > Nocardia)
Derived from the reference map by orthology, which does not show that the pathway is active here.

Type II polyketide backbone biosynthesis, acyl-CoA + malonyl-CoA => polyketide (module M00778, complete in this genome):
6. From the substrate of step 1: Malonamoyl-[acyl-carrier protein] + Malonyl-CoA <=> 18-Carbamoyl-3,5,7,9,11,13,15,17-octaoxooctadecanoyl-[acp]. Malonamoyl-[acyl-carrier protein] + 8 Malonyl-CoA <=> 18-Carbamoyl-3,5,7,9,11,13,15,17-octaoxooctadecanoyl-[acp] + 8 CO2 + 8 CoA (R11516, EC 2.3.1.260). Catalysed by minimal PKS ketosynthase (KS/KS alpha): LTV02_09610; minimal PKS chain-length factor (CLF/KS beta): LTV02_09615; minimal PKS acyl carrier protein: LTV02_09620.
7. 18-Carbamoyl-3,5,7,9,11,13,15,17-octaoxooctadecanoyl-[acp] <=> C-9 Reduced nonaketamide. 18-Carbamoyl-3,5,7,9,11,13,15,17-octaoxooctadecanoyl-[acp] + NADPH + H+ <=> C-9 Reduced nonaketamide + NADP+ (R06642, EC 1.1.1.-). Catalysed by ketoreductase: LTV02_09660.
8. C-9 Reduced nonaketamide <=> Nonaketamide monocyclic intermediate. Reaction R09187. No gene is listed for this step.
9. Nonaketamide monocyclic intermediate <=> Nonaketamide tricyclic intermediate. Reaction R09188. No gene is listed for this step.
10. From the substrate of step 6: Malonyl-CoA <=> 3,5,7,9,11,13,15,17,19-Nonaoxo-eicosanoyl-[acp]. 10 Malonyl-CoA + Acyl-carrier protein <=> 3,5,7,9,11,13,15,17,19-Nonaoxo-eicosanoyl-[acp] + 10 CO2 + 10 CoA (R06643, EC 2.3.1.235, 2.3.1.-). Catalysed by minimal PKS ketosynthase (KS/KS alpha): LTV02_09610; minimal PKS chain-length factor (CLF/KS beta): LTV02_09615; minimal PKS acyl carrier protein: LTV02_09620.
11. 3,5,7,9,11,13,15,17,19-Nonaoxo-eicosanoyl-[acp] <=> 7,9,12-Decaketide intermediate 1. Reaction R09260. No gene is listed for this step.
12. 7,9,12-Decaketide intermediate 1 <=> 7,9,12-Decaketide intermediate 2. 7,9,12-Decaketide intermediate 1 + NADPH + H+ <=> 7,9,12-Decaketide intermediate 2 + NADP+ (R09263, EC 1.1.1.-). Catalysed by ketoreductase: LTV02_09660.
13. 7,9,12-Decaketide intermediate 2 <=> 7,9,12-Decaketide intermediate 3. Reaction R09266. No gene is listed for this step.
14. 7,9,12-Decaketide intermediate 3 <=> Deoxynogalonate. Reaction R09325. No gene is listed for this step.
15. From the product of step 10: 3,5,7,9,11,13,15,17,19-Nonaoxo-eicosanoyl-[acp] <=> 7,12-Decaketide intermediate 1. Reaction R09268. No gene is listed for this step.
16. 7,12-Decaketide intermediate 1 <=> Decaketide tricyclic intermediate. Reaction R09350. No gene is listed for this step.
17. From the product of step 10: 3,5,7,9,11,13,15,17,19-Nonaoxo-eicosanoyl-[acp] <=> 9,14-Decaketide intermediate 1. Reaction R09269. No gene is listed for this step.

Heme biosynthesis, bacteria, glutamyl-tRNA => coproporphyrin III => heme (module M00926, complete in this genome):
1. L-Glutamyl-tRNA(Glu) <=> (S)-4-Amino-5-oxopentanoate. Reaction R04109 (LTV02_24625), as in step 2 of module M00121.
2. (S)-4-Amino-5-oxopentanoate <=> 5-Aminolevulinate. Reaction R02272 (LTV02_14510, hemL), as in step 3 of module M00121.
3. 5-Aminolevulinate <=> Porphobilinogen. Reaction R00036 (hemB), as in step 4 of module M00121.
4. Porphobilinogen <=> Hydroxymethylbilane. Reaction R00084 (hemC), as in step 5 of module M00121.
5. Hydroxymethylbilane <=> Uroporphyrinogen III. Reaction R03165 (LTV02_24615), as in step 6 of module M00121.
6. Uroporphyrinogen III <=> Coproporphyrinogen III. Reaction R03197 (hemE), as in step 7 of module M00121.
7. Coproporphyrinogen III <=> Coproporphyrin III. Coproporphyrinogen III + 3 Oxygen <=> Coproporphyrin III + 3 Hydrogen peroxide (R04178, EC 1.3.3.15). Catalysed by protoporphyrinogen/coproporphyrinogen III oxidase: LTV02_04670.
8. Coproporphyrin III <=> Fe-coproporphyrin III. Fe-coproporphyrin III + 2 H+ <=> Coproporphyrin III + Fe2+ (R11329, EC 4.99.1.9). Catalysed by protoporphyrin/coproporphyrin ferrochelatase: LTV02_08885.
9. Fe-coproporphyrin III <=> Heme. Fe-coproporphyrin III + 2 Hydrogen peroxide <=> Heme + 2 CO2 + 4 H2O (R11522, EC 1.3.98.5). Catalysed by hydrogen peroxide-dependent heme synthase: LTV02_04690.

Deoxyribonucleotide biosynthesis, ADP/GDP/CDP/UDP => dATP/dGTP/dCTP/dUTP (module M00053, complete in this genome):
1. ADP <=> dADP. dADP + Thioredoxin disulfide + H2O <=> Thioredoxin + ADP (R02017, EC 1.17.4.1). Catalysed by ribonucleoside-diphosphate reductase alpha chain: LTV02_15790, nrdE (LTV02_39090); ribonucleoside-diphosphate reductase beta chain: nrdF (LTV02_00055).
2. dADP <=> dATP. ATP + dADP <=> ADP + dATP (R01137, EC 2.7.4.6). Catalysed by nucleoside-diphosphate kinase: ndk (LTV02_38380).
3. New starting compound: GDP <=> dGDP. dGDP + Thioredoxin disulfide + H2O <=> GDP + Thioredoxin (R02019, EC 1.17.4.1). Catalysed by ribonucleoside-diphosphate reductase alpha chain: LTV02_15790, nrdE; ribonucleoside-diphosphate reductase beta chain: nrdF.
4. dGDP <=> dGTP. ATP + dGDP <=> ADP + dGTP (R01857, EC 2.7.4.6). Catalysed by nucleoside-diphosphate kinase: ndk.
5. New starting compound: CDP <=> dCDP. dCDP + Thioredoxin disulfide + H2O <=> Thioredoxin + CDP (R02024, EC 1.17.4.1). Catalysed by ribonucleoside-diphosphate reductase alpha chain: LTV02_15790, nrdE; ribonucleoside-diphosphate reductase beta chain: nrdF.
6. dCDP <=> dCTP. ATP + dCDP <=> ADP + dCTP (R02326, EC 2.7.4.6). Catalysed by nucleoside-diphosphate kinase: ndk.
7. New starting compound: UDP <=> dUDP. dUDP + Thioredoxin disulfide + H2O <=> Thioredoxin + UDP (R02018, EC 1.17.4.1). Catalysed by ribonucleoside-diphosphate reductase alpha chain: LTV02_15790, nrdE; ribonucleoside-diphosphate reductase beta chain: nrdF.
8. dUDP <=> dUTP. ATP + dUDP <=> ADP + dUTP (R02331, EC 2.7.4.6). Catalysed by nucleoside-diphosphate kinase: ndk.

Siroheme biosynthesis, glutamyl-tRNA => siroheme (module M00846, complete in this genome):
1. L-Glutamyl-tRNA(Glu) <=> (S)-4-Amino-5-oxopentanoate. Reaction R04109 (LTV02_24625), as in step 2 of module M00121.
2. (S)-4-Amino-5-oxopentanoate <=> 5-Aminolevulinate. Reaction R02272 (LTV02_14510, hemL), as in step 3 of module M00121.
3. 5-Aminolevulinate <=> Porphobilinogen. Reaction R00036 (hemB), as in step 4 of module M00121.
4. Porphobilinogen <=> Hydroxymethylbilane. Reaction R00084 (hemC), as in step 5 of module M00121.
5. Hydroxymethylbilane <=> Uroporphyrinogen III. Reaction R03165 (LTV02_24615), as in step 6 of module M00121.
6. Uroporphyrinogen III <=> Precorrin 2. 2 S-Adenosyl-L-methionine + Uroporphyrinogen III <=> 2 S-Adenosyl-L-homocysteine + Precorrin 2 (R03194, EC 2.1.1.107). Catalysed by uroporphyrin-III C-methyltransferase / precorrin-2 dehydrogenase / sirohydrochlorin ferrochelatase: cobA (LTV02_01905); uroporphyrinogen III methyltransferase / synthase: LTV02_24615.
7. Precorrin 2 <=> Sirohydrochlorin. Precorrin 2 + NAD+ <=> Sirohydrochlorin + NADH + H+ (R03947, EC 1.3.1.76). Catalysed by uroporphyrin-III C-methyltransferase / precorrin-2 dehydrogenase / sirohydrochlorin ferrochelatase: cobA.
8. Sirohydrochlorin <=> Siroheme. Siroheme + 2 H+ <=> Fe2+ + Sirohydrochlorin (R02864, EC 4.99.1.4). Catalysed by uroporphyrin-III C-methyltransferase / precorrin-2 dehydrogenase / sirohydrochlorin ferrochelatase: cobA.

Methylcitrate cycle (module M00982, complete in this genome):
1. Oxaloacetate + Propanoyl-CoA <=> 2-Methylcitrate. 2-Methylcitrate + CoA <=> Propanoyl-CoA + Oxaloacetate + H2O (R00931, EC 2.3.3.5). Catalysed by 2-methylcitrate synthase: LTV02_01080.
2. 2-Methylcitrate <=> 2-Methyl-trans-aconitate. Reaction R11263. No gene is listed for this step.
3. 2-Methyl-trans-aconitate <=> (Z)-But-2-ene-1,2,3-tricarboxylate. Reaction R11264. No gene is listed for this step.
Alternative to steps 2-3: 2-Methylcitrate <=> (Z)-But-2-ene-1,2,3-tricarboxylate. 2-Methylcitrate <=> (Z)-But-2-ene-1,2,3-tricarboxylate + H2O (R04424, EC 4.2.1.79). Catalysed by 2-methylcitrate dehydratase: LTV02_01065.
4. (Z)-But-2-ene-1,2,3-tricarboxylate <=> (2S,3R)-3-Hydroxybutane-1,2,3-tricarboxylate. (2S,3R)-3-Hydroxybutane-1,2,3-tricarboxylate <=> (Z)-But-2-ene-1,2,3-tricarboxylate + H2O (R04425, EC 4.2.1.99). Catalysed by aconitate hydratase A / 2-methylisocitrate dehydratase: LTV02_08775.
5. (2S,3R)-3-Hydroxybutane-1,2,3-tricarboxylate <=> Succinate. (2S,3R)-3-Hydroxybutane-1,2,3-tricarboxylate <=> Pyruvate + Succinate (R00409, EC 4.1.3.30). Catalysed by isocitrate/methylisocitrate lyase: aceA (LTV02_24970); methylisocitrate lyase: prpB (LTV02_01075).
6. Succinate <=> Fumarate. Reaction R02164 (LTV02_12310, sdhA, LTV02_32015, LTV02_26055, LTV02_32010, sdhC, LTV02_26045), as in step 8 of module M00009.
7. Fumarate <=> (S)-Malate. Reaction R01082 (LTV02_13825, LTV02_21645), as in step 9 of module M00009.
8. (S)-Malate <=> Oxaloacetate. Reaction R00342 (LTV02_06360), as in step 10 of module M00009. Alternatively: Reaction R00361 (mqo), as in step 10 of module M00009.

UDP-MurNAc biosynthesis, Fru-6P => UDP-MurNAc (module M00995, complete in this genome):
1. D-Fructose 6-phosphate <=> D-Glucosamine 6-phosphate. L-Glutamine + D-Fructose 6-phosphate <=> L-Glutamate + D-Glucosamine 6-phosphate (R00768, EC 2.6.1.16). Catalysed by glutamine---fructose-6-phosphate transaminase (isomerizing): glmS (LTV02_26515), glmS (LTV02_31450).
2. D-Glucosamine 6-phosphate <=> alpha-D-Glucosamine 1-phosphate. alpha-D-Glucosamine 1-phosphate <=> D-Glucosamine 6-phosphate (R02060, EC 5.4.2.10). Catalysed by phosphoglucosamine mutase: glmM (LTV02_26555).
3. alpha-D-Glucosamine 1-phosphate <=> N-Acetyl-alpha-D-glucosamine 1-phosphate. Acetyl-CoA + alpha-D-Glucosamine 1-phosphate <=> CoA + N-Acetyl-alpha-D-glucosamine 1-phosphate (R05332, EC 2.3.1.157). Catalysed by bifunctional UDP-N-acetylglucosamine pyrophosphorylase / glucosamine-1-phosphate N-acetyltransferase: glmU (LTV02_22505).
4. N-Acetyl-alpha-D-glucosamine 1-phosphate <=> UDP-N-acetyl-alpha-D-glucosamine. UTP + N-Acetyl-alpha-D-glucosamine 1-phosphate <=> Diphosphate + UDP-N-acetyl-alpha-D-glucosamine (R00416, EC 2.7.7.23). Catalysed by bifunctional UDP-N-acetylglucosamine pyrophosphorylase / glucosamine-1-phosphate N-acetyltransferase: glmU.
5. UDP-N-acetyl-alpha-D-glucosamine <=> UDP-N-acetyl-3-(1-carboxyvinyl)-D-glucosamine. Phosphoenolpyruvate + UDP-N-acetyl-alpha-D-glucosamine <=> UDP-N-acetyl-3-(1-carboxyvinyl)-D-glucosamine + Orthophosphate (R00660, EC 2.5.1.7). Catalysed by UDP-N-acetylglucosamine 1-carboxyvinyltransferase: murA (LTV02_25290).
6. UDP-N-acetyl-3-(1-carboxyvinyl)-D-glucosamine <=> UDP-N-acetylmuramate. UDP-N-acetylmuramate + NAD+ <=> UDP-N-acetyl-3-(1-carboxyvinyl)-D-glucosamine + NADH + H+ (R03191, EC 1.3.1.98). Catalysed by UDP-N-acetylmuramate dehydrogenase: LTV02_24800. Alternatively: UDP-N-acetylmuramate + NADP+ <=> UDP-N-acetyl-3-(1-carboxyvinyl)-D-glucosamine + NADPH + H+ (R03192, EC 1.3.1.98). Catalysed by UDP-N-acetylmuramate dehydrogenase: LTV02_24800.

Glyoxylate cycle (module M00012, complete in this genome):
1. Acetyl-CoA + Oxaloacetate <=> Citrate. Reaction R00351 (LTV02_01080, LTV02_27920, LTV02_27935), as in step 1 of module M00009.
2. Citrate <=> cis-Aconitate. Reaction R01325 (LTV02_08775), as in step 2 of module M00009.
3. cis-Aconitate <=> Isocitrate. Reaction R01900 (LTV02_08775), as in step 2 of module M00009.
4. Isocitrate <=> Glyoxylate. Isocitrate <=> Succinate + Glyoxylate (R00479, EC 4.1.3.1). Catalysed by isocitrate/methylisocitrate lyase: aceA.
5. Acetyl-CoA + Glyoxylate <=> (S)-Malate. (S)-Malate + CoA <=> Acetyl-CoA + H2O + Glyoxylate (R00472, EC 2.3.3.9). Catalysed by malate synthase: LTV02_14255.
6. (S)-Malate <=> Oxaloacetate. Reaction R00342 (LTV02_06360), as in step 10 of module M00009.

NAD biosynthesis, aspartate => quinolinate => NAD (module M00115, complete in this genome):
1. L-Aspartate <=> Iminoaspartate. L-Aspartate + Oxygen <=> Iminoaspartate + Hydrogen peroxide (R00481, EC 1.4.3.16). Catalysed by L-aspartate oxidase: LTV02_34985.
2. Iminoaspartate <=> Quinolinate. Quinolinate + 2 H2O + Orthophosphate <=> Iminoaspartate + Glycerone phosphate (R04292, EC 2.5.1.72). Catalysed by quinolinate synthase: nadA (LTV02_34980).
3. Quinolinate <=> Nicotinate D-ribonucleotide. Nicotinate D-ribonucleotide + Diphosphate + CO2 <=> Quinolinate + 5-Phospho-alpha-D-ribose 1-diphosphate (R03348, EC 2.4.2.19). Catalysed by nicotinate-nucleotide pyrophosphorylase (carboxylating): nadC (LTV02_34990).
4. Nicotinate D-ribonucleotide <=> Deamino-NAD+. ATP + Nicotinate D-ribonucleotide <=> Diphosphate + Deamino-NAD+ (R03005, EC 2.7.7.18). Catalysed by nicotinate-nucleotide adenylyltransferase: nadD (LTV02_38810).
5. Deamino-NAD+ <=> NAD+. ATP + Deamino-NAD+ + Ammonia <=> AMP + Diphosphate + NAD+ (R00189, EC 6.3.1.5). Catalysed by NAD+ synthase: nadE (LTV02_39060). Alternatively: ATP + Deamino-NAD+ + L-Glutamine + H2O <=> AMP + Diphosphate + NAD+ + L-Glutamate (R00257, EC 6.3.5.1). Catalysed by NAD+ synthase (glutamine-hydrolysing): LTV02_06840.

Threonine biosynthesis, aspartate => homoserine => threonine (module M00018, complete in this genome):
1. L-Aspartate <=> 4-Phospho-L-aspartate. Reaction R00480 (LTV02_29955), as in step 1 of module M00016.
2. 4-Phospho-L-aspartate <=> L-Aspartate 4-semialdehyde. Reaction R02291 (LTV02_29950), as in step 2 of module M00016.
3. L-Aspartate 4-semialdehyde <=> L-Homoserine. L-Homoserine + NAD+ <=> L-Aspartate 4-semialdehyde + NADH + H+ (R01773, EC 1.1.1.3). Catalysed by homoserine dehydrogenase: LTV02_25420. Alternatively: L-Homoserine + NADP+ <=> L-Aspartate 4-semialdehyde + NADPH + H+ (R01775, EC 1.1.1.3). Catalysed by homoserine dehydrogenase: LTV02_25420.
4. L-Homoserine <=> O-Phospho-L-homoserine. ATP + L-Homoserine <=> ADP + O-Phospho-L-homoserine (R01771, EC 2.7.1.39). Catalysed by homoserine kinase: thrB (LTV02_25410).
5. O-Phospho-L-homoserine <=> L-Threonine. O-Phospho-L-homoserine + H2O <=> L-Threonine + Orthophosphate (R01466, EC 4.2.3.1). Catalysed by threonine synthase: thrC (LTV02_25415).

Lycopene biosynthesis, geranylgeranyl-PP => lycopene (module M00097, complete in this genome):
1. Geranylgeranyl diphosphate <=> Prephytoene diphosphate. 2 Geranylgeranyl diphosphate <=> Diphosphate + Prephytoene diphosphate (R02065, EC 2.5.1.32). Catalysed by 15-cis-phytoene synthase: LTV02_34405.
2. Prephytoene diphosphate <=> 15-cis-Phytoene. Prephytoene diphosphate <=> Diphosphate + 15-cis-Phytoene (R04218, EC 2.5.1.32). Catalysed by 15-cis-phytoene synthase: LTV02_34405.
3. 15-cis-Phytoene <=> 15,9'-dicis-Phytofluene. Reaction R09653. No gene is listed for this step.
4. 15,9'-dicis-Phytofluene <=> 9,15,9'-tricis-zeta-Carotene. Reaction R09654. No gene is listed for this step.
5. 9,15,9'-tricis-zeta-Carotene <=> 9,9'-dicis-zeta-Carotene. Reaction R09655. No gene is listed for this step.
6. 9,9'-dicis-zeta-Carotene <=> 7,9,9'-tricis-Neurosporene. Reaction R09656. No gene is listed for this step.
7. 7,9,9'-tricis-Neurosporene <=> 7,9,7',9'-tetracis-Lycopene. Reaction R09658. No gene is listed for this step.
8. 7,9,7',9'-tetracis-Lycopene <=> Lycopene. Reaction R07512. No gene is listed for this step.
9. From the product of step 2: 15-cis-Phytoene <=> all-trans-Phytofluene. 15-cis-Phytoene + Acceptor <=> all-trans-Phytofluene + Reduced acceptor (R09692, EC 1.3.99.28, 1.3.99.29, 1.3.99.31). Catalysed by phytoene desaturase: crtI (LTV02_34415).
10. all-trans-Phytofluene <=> all-trans-zeta-Carotene. all-trans-Phytofluene + Acceptor <=> all-trans-zeta-Carotene + Reduced acceptor (R04787, EC 1.3.99.28, 1.3.99.29, 1.3.99.31). Catalysed by phytoene desaturase: crtI.
11. all-trans-zeta-Carotene <=> all-trans-Neurosporene. all-trans-zeta-Carotene + Reduced acceptor + Oxygen <=> all-trans-Neurosporene + 2 H2O + Acceptor (R04798, EC 1.3.99.26, 1.3.99.28, 1.3.99.31). Catalysed by phytoene desaturase: crtI.
12. all-trans-Neurosporene <=> Lycopene. all-trans-Neurosporene + Reduced acceptor + Oxygen <=> Lycopene + Acceptor + 2 H2O (R04800, EC 1.3.99.26, 1.3.99.31). Catalysed by phytoene desaturase: crtI.

Purine degradation, xanthine => urea (module M00546, complete in this genome):
1. Xanthine <=> Urate. Xanthine + NAD+ + H2O <=> Urate + NADH + H+ (R02103, EC 1.17.1.4). Catalysed by xanthine dehydrogenase YagR molybdenum-binding subunit: LTV02_02190; xanthine dehydrogenase YagS FAD-binding subunit: LTV02_02195; xanthine dehydrogenase small subunit: LTV02_12200; xanthine dehydrogenase large subunit: xdhB (LTV02_12205); xanthine dehydrogenase YagT iron-sulfur-binding subunit: LTV02_02200.
2. Urate <=> 5-Hydroxyisourate. Urate + Oxygen + H2O <=> 5-Hydroxyisourate + Hydrogen peroxide (R02106, EC 1.7.3.3). Catalysed by urate oxidase: pucL (LTV02_07860), pucL (LTV02_39005).
3. 5-Hydroxyisourate <=> 5-Hydroxy-2-oxo-4-ureido-2,5-dihydro-1H-imidazole-5-carboxylate. 5-Hydroxyisourate + H2O <=> 5-Hydroxy-2-oxo-4-ureido-2,5-dihydro-1H-imidazole-5-carboxylate (R06601, EC 3.5.2.17). Catalysed by 5-hydroxyisourate hydrolase: uraH (LTV02_07855), LTV02_07940, uraH (LTV02_25020).
4. 5-Hydroxy-2-oxo-4-ureido-2,5-dihydro-1H-imidazole-5-carboxylate <=> (S)-Allantoin. 5-Hydroxy-2-oxo-4-ureido-2,5-dihydro-1H-imidazole-5-carboxylate <=> (S)-Allantoin + CO2 (R06604, EC 4.1.1.97). Catalysed by 2-oxo-4-hydroxy-4-carboxy-5-ureidoimidazoline decarboxylase: uraD (LTV02_07850), uraD (LTV02_07935), uraD (LTV02_25025), LTV02_29430.
5. (S)-Allantoin <=> Allantoate. (S)-Allantoin + H2O <=> Allantoate (R02425, EC 3.5.2.5). Catalysed by allantoinase: LTV02_12125; allantoinase: puuE (LTV02_02315).
6. Allantoate <=> Urea. Allantoate + H2O <=> (S)-Ureidoglycolate + Urea (R02422, EC 3.5.3.4). Catalysed by allantoicase: alc (LTV02_02320), alc (LTV02_07945).

Pyrimidine deoxyribonucleotide biosynthesis, UDP => dTTP (module M00938, complete in this genome):
1. UDP <=> dUDP. Reaction R02018 (LTV02_15790, nrdE, nrdF), as in step 7 of module M00053.
2. dUDP <=> dUTP. Reaction R02331 (ndk), as in step 8 of module M00053.
3. dUTP <=> dUMP. dUTP + H2O <=> dUMP + Diphosphate (R02100, EC 3.6.1.23). Catalysed by dUTP diphosphatase: dut (LTV02_04510).
4. dUMP <=> dTMP. dUMP + 5,10-Methylenetetrahydrofolate <=> Dihydrofolate + dTMP (R02101, EC 2.1.1.45). Catalysed by thymidylate synthase: LTV02_23490.
5. dTMP <=> dTDP. ATP + dTMP <=> ADP + dTDP (R02094, EC 2.7.4.9). Catalysed by dTMP kinase: LTV02_20605.
6. dTDP <=> dTTP. ATP + dTDP <=> ADP + dTTP (R02093, EC 2.7.4.6). Catalysed by nucleoside-diphosphate kinase: ndk.

Adenine ribonucleotide degradation, AMP => Urate (module M00958, complete in this genome):
1. AMP <=> IMP. Reaction R00181. No gene is listed for this step.
2. IMP <=> Inosine. IMP + H2O <=> Inosine + Orthophosphate (R01126, EC 3.1.3.5). Catalysed by 5'-nucleotidase: LTV02_16385; 5'-nucleotidase: LTV02_33365.
3. From the substrate of step 1: AMP <=> Adenosine. AMP + H2O <=> Adenosine + Orthophosphate (R00183, EC 3.1.3.5). Catalysed by 5'-nucleotidase: LTV02_16385; 5'-nucleotidase: LTV02_33365.
4. Adenosine <=> Inosine. Adenosine + H2O <=> Inosine + Ammonia (R01560, EC 3.5.4.4). Catalysed by adenosine deaminase: LTV02_26020; purine-nucleoside/S-methyl-5'-thioadenosine phosphorylase / adenosine deaminase: pgeF (LTV02_34535).
5. Inosine <=> Hypoxanthine. Inosine + Orthophosphate <=> Hypoxanthine + alpha-D-Ribose 1-phosphate (R01863, EC 2.4.2.1). Catalysed by purine-nucleoside phosphorylase: LTV02_25970; purine-nucleoside/S-methyl-5'-thioadenosine phosphorylase / adenosine deaminase: pgeF; purine/pyrimidine-nucleoside phosphorylase: LTV02_06135.
6. Hypoxanthine <=> Xanthine. Hypoxanthine + NAD+ + H2O <=> Xanthine + NADH + H+ (R01768, EC 1.17.1.4). Catalysed by xanthine dehydrogenase YagR molybdenum-binding subunit: LTV02_02190; xanthine dehydrogenase YagS FAD-binding subunit: LTV02_02195; xanthine dehydrogenase small subunit: LTV02_12200; xanthine dehydrogenase large subunit: xdhB; xanthine dehydrogenase YagT iron-sulfur-binding subunit: LTV02_02200.
7. Xanthine <=> Urate. Reaction R02103 (LTV02_02190, LTV02_02195, LTV02_12200, xdhB, LTV02_02200), as in step 1 of module M00546.

Ornithine-ammonia cycle (module M00978, complete in this genome):
1. Ammonia <=> L-Glutamine. ATP + L-Glutamate + Ammonia <=> ADP + Orthophosphate + L-Glutamine (R00253, EC 6.3.1.2). Catalysed by glutamine synthetase: LTV02_05605, glnA (LTV02_13530), glnA (LTV02_17465), LTV02_17545, glnT (LTV02_31010).
2. L-Glutamine <=> Carbamoyl phosphate. 2 ATP + L-Glutamine + HCO3- + H2O <=> 2 ADP + Orthophosphate + L-Glutamate + Carbamoyl phosphate (R00575, EC 6.3.5.5). Catalysed by carbamoyl-phosphate synthase large subunit: carB (LTV02_06725); carbamoyl-phosphate synthase small subunit: carA (LTV02_06720).
3. Carbamoyl phosphate <=> L-Citrulline. Carbamoyl phosphate + L-Ornithine <=> Orthophosphate + L-Citrulline (R01398, EC 2.1.3.3). Catalysed by ornithine carbamoyltransferase: argF (LTV02_35720).
4. L-Citrulline <=> N-(L-Arginino)succinate. ATP + L-Citrulline + L-Aspartate <=> AMP + Diphosphate + N-(L-Arginino)succinate (R01954, EC 6.3.4.5). Catalysed by argininosuccinate synthase: LTV02_35780.
5. N-(L-Arginino)succinate <=> L-Arginine. N-(L-Arginino)succinate <=> Fumarate + L-Arginine (R01086, EC 4.3.2.1). Catalysed by argininosuccinate lyase: argH (LTV02_35790).
6. L-Arginine <=> CO2 + Ammonia. L-Arginine + 2 H2O <=> L-Ornithine + CO2 + 2 Ammonia (R13308, EC 3.5.3.27). Catalysed by arginine dihydrolase: LTV02_13080.

Ornithine biosynthesis, glutamate => ornithine (module M00028, complete in this genome):
1. L-Glutamate <=> N-Acetyl-L-glutamate. Acetyl-CoA + L-Glutamate <=> CoA + N-Acetyl-L-glutamate (R00259, EC 2.3.1.1). Catalysed by amino-acid N-acetyltransferase: LTV02_02790; glutamate N-acetyltransferase / amino-acid N-acetyltransferase: argJ (LTV02_35705); N-acetylglutamate synthase: LTV02_33660.
2. N-Acetyl-L-glutamate <=> N-Acetyl-L-glutamate 5-phosphate. ATP + N-Acetyl-L-glutamate <=> ADP + N-Acetyl-L-glutamate 5-phosphate (R02649, EC 2.7.2.8). Catalysed by acetylglutamate kinase: argB (LTV02_35710).
3. N-Acetyl-L-glutamate 5-phosphate <=> N-Acetyl-L-glutamate 5-semialdehyde. N-Acetyl-L-glutamate 5-semialdehyde + Orthophosphate + NADP+ <=> N-Acetyl-L-glutamate 5-phosphate + NADPH + H+ (R03443, EC 1.2.1.38). Catalysed by N-acetyl-gamma-glutamyl-phosphate reductase: argC (LTV02_35700).
4. N-Acetyl-L-glutamate 5-semialdehyde <=> N-Acetylornithine. N-Acetylornithine + 2-Oxoglutarate <=> N-Acetyl-L-glutamate 5-semialdehyde + L-Glutamate (R02283, EC 2.6.1.11). Catalysed by acetylornithine/N-succinyldiaminopimelate aminotransferase: LTV02_35715.
5. N-Acetylornithine <=> L-Ornithine. N-Acetylornithine + L-Glutamate <=> L-Ornithine + N-Acetyl-L-glutamate (R02282, EC 2.3.1.35). Catalysed by glutamate N-acetyltransferase / amino-acid N-acetyltransferase: argJ.

Guanine ribonucleotide biosynthesis, IMP => GDP,GTP (module M00050, complete in this genome):
1. IMP <=> Xanthosine 5'-phosphate. IMP + NAD+ + H2O <=> Xanthosine 5'-phosphate + NADH + H+ (R01130, EC 1.1.1.205). Catalysed by IMP dehydrogenase: guaB (LTV02_12245), LTV02_26400, guaB (LTV02_26405).
2. Xanthosine 5'-phosphate <=> GMP. ATP + Xanthosine 5'-phosphate + Ammonia <=> AMP + Diphosphate + GMP (R01230, EC 6.3.5.2). Catalysed by GMP synthase (glutamine-hydrolysing): LTV02_10790, guaA (LTV02_26390). Alternatively: ATP + Xanthosine 5'-phosphate + L-Glutamine + H2O <=> AMP + Diphosphate + GMP + L-Glutamate (R01231, EC 6.3.5.2). Catalysed by GMP synthase (glutamine-hydrolysing): LTV02_10790, guaA.
3. GMP <=> GDP. ATP + GMP <=> ADP + GDP (R00332, EC 2.7.4.8). Catalysed by guanylate kinase: gmk (LTV02_06750).
4. GDP <=> GTP. ATP + GDP <=> ADP + GTP (R00330, EC 2.7.4.6). Catalysed by nucleoside-diphosphate kinase: ndk.

Pyrimidine ribonucleotide biosynthesis, UMP => UDP/UTP,CDP/CTP (module M00052, complete in this genome):
1. UMP <=> UDP. ATP + UMP <=> ADP + UDP (R00158, EC 2.7.4.22). Catalysed by uridylate kinase: pyrH (LTV02_01610).
2. UDP <=> UTP. ATP + UDP <=> ADP + UTP (R00156, EC 2.7.4.6). Catalysed by nucleoside-diphosphate kinase: ndk.
3. UTP <=> CTP. ATP + UTP + Ammonia <=> ADP + Orthophosphate + CTP (R00571, EC 6.3.4.2). Catalysed by CTP synthase: LTV02_17260. Alternatively: ATP + UTP + L-Glutamine + H2O <=> ADP + Orthophosphate + CTP + L-Glutamate (R00573, EC 6.3.4.2). Catalysed by CTP synthase: LTV02_17260.
4. CTP <=> CDP. ATP + CDP <=> ADP + CTP (R00570, EC 2.7.4.6). Catalysed by nucleoside-diphosphate kinase: ndk.

Ectoine biosynthesis, aspartate => ectoine (module M00033, complete in this genome):
1. L-Aspartate <=> 4-Phospho-L-aspartate. Reaction R00480 (LTV02_29955), as in step 1 of module M00016.
2. 4-Phospho-L-aspartate <=> L-Aspartate 4-semialdehyde. Reaction R02291 (LTV02_29950), as in step 2 of module M00016.
3. L-Aspartate 4-semialdehyde <=> L-2,4-Diaminobutanoate. L-Glutamate + L-Aspartate 4-semialdehyde <=> 2-Oxoglutarate + L-2,4-Diaminobutanoate (R06977, EC 2.6.1.76). Catalysed by diaminobutyrate-2-oxoglutarate transaminase: ectB (LTV02_16835), ectB (LTV02_37755).
4. L-2,4-Diaminobutanoate <=> N(gamma)-Acetyldiaminobutyrate. L-2,4-Diaminobutanoate + Acetyl-CoA <=> N(gamma)-Acetyldiaminobutyrate + CoA (R06978, EC 2.3.1.178). Catalysed by L-2,4-diaminobutyric acid acetyltransferase: ectA (LTV02_16840).
5. N(gamma)-Acetyldiaminobutyrate <=> Ectoine. N(gamma)-Acetyldiaminobutyrate <=> H2O + Ectoine (R06979, EC 4.2.1.108). Catalysed by L-ectoine synthase: LTV02_16830.

Pantothenate biosynthesis, valine/L-aspartate => pantothenate (module M00119, complete in this genome):
1. L-Valine <=> 3-Methyl-2-oxobutanoic acid. Reaction R01214 (LTV02_33935), as in step 5 of module M00019.
2. 3-Methyl-2-oxobutanoic acid <=> 2-Dehydropantoate. 5,10-Methylenetetrahydrofolate + 3-Methyl-2-oxobutanoic acid + H2O <=> Tetrahydrofolate + 2-Dehydropantoate (R01226, EC 2.1.2.11). Catalysed by 3-methyl-2-oxobutanoate hydroxymethyltransferase: panB (LTV02_17555).
3. 2-Dehydropantoate <=> (R)-Pantoate. (R)-Pantoate + NADP+ <=> 2-Dehydropantoate + NADPH + H+ (R02472, EC 1.1.1.169). Catalysed by 2-dehydropantoate 2-reductase: LTV02_13435, LTV02_16945.
4. New starting compound: L-Aspartate <=> beta-Alanine. L-Aspartate <=> beta-Alanine + CO2 (R00489, EC 4.1.1.11, 4.1.1.15). Catalysed by aspartate 1-decarboxylase: LTV02_29280; glutamate decarboxylase: LTV02_28430.
5. (R)-Pantoate + beta-Alanine <=> Pantothenate. ATP + (R)-Pantoate + beta-Alanine <=> AMP + Diphosphate + Pantothenate (R02473, EC 6.3.2.1). Catalysed by pantoate--beta-alanine ligase: panC (LTV02_29285).

Biotin biosynthesis, pimeloyl-ACP/CoA => biotin (module M00123, complete in this genome):
1. Pimeloyl-[acyl-carrier protein] <=> 8-Amino-7-oxononanoate. Pimeloyl-[acyl-carrier protein] + L-Alanine <=> 8-Amino-7-oxononanoate + Acyl-carrier protein + CO2 (R10124, EC 2.3.1.47). Catalysed by 8-amino-7-oxononanoate synthase: LTV02_34890.
2. New starting compound: Pimeloyl-CoA <=> 8-Amino-7-oxononanoate. Pimeloyl-CoA + L-Alanine <=> 8-Amino-7-oxononanoate + CoA + CO2 (R03210, EC 2.3.1.47). Catalysed by 8-amino-7-oxononanoate synthase: LTV02_34890.
3. 8-Amino-7-oxononanoate <=> 7,8-Diaminononanoate. S-Adenosyl-L-methionine + 8-Amino-7-oxononanoate <=> S-Adenosyl-4-methylthio-2-oxobutanoate + 7,8-Diaminononanoate (R03231, EC 2.6.1.62). Catalysed by adenosylmethionine---8-amino-7-oxononanoate aminotransferase: LTV02_34880.
4. 7,8-Diaminononanoate <=> Dethiobiotin. ATP + 7,8-Diaminononanoate + CO2 <=> ADP + Orthophosphate + Dethiobiotin (R03182, EC 6.3.3.3). Catalysed by dethiobiotin synthetase: bioD (LTV02_34895).
5. Dethiobiotin <=> Biotin. Dethiobiotin + Sulfur donor + 2 S-Adenosyl-L-methionine + 2 e- + 2 H+ <=> Biotin + 2 L-Methionine + 2 5'-Deoxyadenosine (R01078, EC 2.8.1.6). Catalysed by biotin synthase: bioB (LTV02_34960).

Assimilatory sulfate reduction, sulfate => H2S (module M00176, complete in this genome):
1. Sulfate <=> Adenylyl sulfate. ATP + Sulfate <=> Diphosphate + Adenylyl sulfate (R00529, EC 2.7.7.4). Catalysed by bifunctional enzyme CysN/CysC: cysC (LTV02_34155); sulfate adenylyltransferase subunit 1: LTV02_18740; sulfate adenylyltransferase subunit 2: LTV02_18735, cysD (LTV02_34150).
2. Adenylyl sulfate <=> 3'-Phosphoadenylyl sulfate. ATP + Adenylyl sulfate <=> ADP + 3'-Phosphoadenylyl sulfate (R00509, EC 2.7.1.25). Catalysed by bifunctional enzyme CysN/CysC: cysC.
3. 3'-Phosphoadenylyl sulfate <=> Sulfite. Thioredoxin + 3'-Phosphoadenylyl sulfate <=> Thioredoxin disulfide + Sulfite + Adenosine 3',5'-bisphosphate (R02021, EC 1.8.4.8). Catalysed by phosphoadenosine phosphosulfate reductase: LTV02_18730.
4. Sulfite <=> Hydrogen sulfide. Hydrogen sulfide + 3 NADP+ + 3 H2O <=> Sulfite + 3 NADPH + 3 H+ (R00858, EC 1.8.1.2). Catalysed by sulfite reductase (NADPH) flavoprotein alpha-component: LTV02_24385. Alternatively: Hydrogen sulfide + 6 Oxidized ferredoxin + 3 H2O <=> Sulfite + 6 Reduced ferredoxin + 6 H+ (R00859, EC 1.8.7.1). Catalysed by sulfite reductase (ferredoxin): LTV02_18725.

Fatty acid biosynthesis, initiation (module M00082, complete in this genome):
1. Acetyl-CoA <=> Malonyl-CoA. Reaction R00742 (LTV02_25835, LTV02_18075), as in step 1 of module M00885.
2. Malonyl-CoA <=> Malonyl-[acyl-carrier protein]. Reaction R01626 (LTV02_09675, LTV02_18060, LTV02_28565, LTV02_37320), as in step 2 of module M00885.
3. From the substrate of step 1: Acetyl-CoA <=> Acetyl-[acyl-carrier protein]. Acetyl-CoA + Acyl-carrier protein <=> CoA + Acetyl-[acyl-carrier protein] (R01624, EC 2.3.1.-). Catalysed by fatty acid synthase, bacteria type: LTV02_37320.
4. Acetyl-[acyl-carrier protein] + Malonyl-[acyl-carrier protein] <=> Acetoacetyl-[acp]. Reaction R04355 (fabF, LTV02_35470, LTV02_37320), as in step 1 of module M00083.
Alternative to steps 3-4: Acetyl-CoA + Malonyl-[acyl-carrier protein] <=> Acetoacetyl-[acp]. Acetyl-CoA + Malonyl-[acyl-carrier protein] <=> Acetoacetyl-[acp] + CoA + CO2 (R10707, EC 2.3.1.180). Catalysed by 3-oxoacyl-[acyl-carrier-protein] synthase III: LTV02_00360, LTV02_06165, LTV02_06170, LTV02_12895, LTV02_17085, LTV02_22785, LTV02_24775, LTV02_32550.

Galactofuranan biosynthesis, decaprenyl phosphate + UDP-GlcNAc (+ dTDP-Rha/UDP-Galf) => GL-5 (module M00888, complete in this genome):
1. Decaprenol phosphate + UDP-N-acetyl-D-glucosamine <=> GlcNAc-pyrophosphoryldecaprenol. UDP-N-acetyl-D-glucosamine + Decaprenol phosphate <=> UMP + GlcNAc-pyrophosphoryldecaprenol (R12075, EC 2.7.8.35). Catalysed by UDP-GlcNAc:undecaprenyl-phosphate/decaprenyl-phosphate GlcNAc-1-phosphate transferase: LTV02_25365.
